# Triacylglycerol Degradation TG(22:0/16:0/20:0) (SMP0013914, PW014778)

Organism: Arabidopsis thaliana
Category: Metabolite Pathway / Metabolic

## Description
In higher plants, the primary seed storage reserve is triacylglycerol rather than carbohydrates. Thus, triacylglycerol degradation is an important pathway from which plants obtain energy for growth. First, triacylglycerol lipase, an enzyme localized to the oil body (storage vacuole) membrane, catalyzes the conversion of a triglyceride into a 1,2-diglyceride. Second, the predicted enzyme diglyceride lipase (coloured orange in the image) is theorized to catalyze the conversion of a 1,2-diglyceride iinto a 2-acylglycerol. Third, a 2-acylglycerol is spontaneously converted into a 1-monoglyceride. Fourth, acylhydrolase catalyzes the conversion of a 1-monoglyceride into glycerol. Fifth, glycerol kinase catalyzes the conversion of glycerol into glycerol 3-phosphate. Sixth, glycerol-3-phosphate dehydrogenase (coloured dark green in the image), localized to the mitochondrial inner membrane, catalyzes the conversion of glycerol 3-phosphate into glycerone phosphate.

## Reactions and transport
1. TG(22:0/16:0/20:0) + Water => Arachidic acid + DG(22:0/16:0/0:0) + Hydrogen Ion; catalyst: triacylglycerol lipase (SDP1); EC 3.1.1.3
2. Water + DG(22:0/16:0/0:0) => Hydrogen Ion + Behenic acid + MG(0:0/16:0/0:0); catalyst: diglyceride lipase (?); EC 3.1.1.34/3.1.1.79
3. MG(0:0/16:0/0:0) => MG(16:0/0:0/0:0); spontaneous
4. Water + MG(16:0/0:0/0:0) => Glycerol + Palmitic acid + Hydrogen Ion; catalyst: acylhydrolase (DSEL); EC 3.1.1.23
5. Glycerol + Adenosine triphosphate <=> Adenosine diphosphate + Hydrogen Ion + Glycerol 3-phosphate; catalyst: glycerol kinase (NHO1); EC 2.7.1.30
6. Transport: Glycerol 3-phosphate [Cytosol] => Glycerol 3-phosphate [Mitochondrial Inner Membrane]; transporter: glycerol 3-phosphate transporter (?)
7. Glycerol 3-phosphate + an electron-transfer quinone => Glycerone phosphate + electron-transfer quinol; catalyst: glycerol-3-phosphate dehydrogenase (SDP6); EC 1.1.5.3

## Linked pathways
diacylglycerol and triacylglycerol biosynthesis via TG(22:0/16:0/20:0)

## Proteins
glycerol kinase (NHO1, Q9M8L4); acylhydrolase (DSEL, O49523); glycerol 3-phosphate transporter (?, Z0Z000); glycerol-3-phosphate dehydrogenase (SDP6, Q9SS48); diglyceride lipase (?, Z0Z000); triacylglycerol lipase (SDP1, Q9LZA6)

## Metabolites
Adenosine diphosphate; Adenosine triphosphate; Arachidic acid; Behenic acid; DG(22:0/16:0/0:0); Glycerol; Glycerol 3-phosphate; Glycerone phosphate; Hydrogen Ion; MG(0:0/16:0/0:0); MG(16:0/0:0/0:0); Palmitic acid; TG(22:0/16:0/20:0); Water; an electron-transfer quinone; electron-transfer quinol

## References
PMID 22303259, PMID 21477884, PMID 14756771, PMID 12586344, PMID 11130712, PMID 27862469, PMID 11130713